Cardiolipin Biosynthesis CL(8:0/14:0/a-15:0/16:0) (SMP0674447)

Organism: Rattus norvegicus
Category: Metabolite Pathway / Metabolic
Propagated by homology from SMP0230314

Summary:
Cardiolipin (CL) is an important component of the inner mitochondrial membrane where it constitutes about 20% of the total lipid composition. It is essential for the optimal function of numerous enzymes that are involved in mitochondrial energy metabolism (Wikipedia). Cardiolipin biosynthesis occurs mainly in the mitochondria, but there also exists an alternative synthesis route for CDP-diacylglycerol that takes place in the endoplasmic reticulum. This second route may supplement this pathway. All membrane-localized enzymes are coloured dark green in the image. First, dihydroxyacetone phosphate (or glycerone phosphate) from glycolysis is used by the cytosolic enzyme glycerol-3-phosphate dehydrogenase [NAD(+)] to synthesize sn-glycerol 3-phosphate. Second, the mitochondrial outer membrane enzyme glycerol-3-phosphate acyltransferase esterifies an acyl-group to the sn-1 position of sn-glycerol 3-phosphate to form 1-acyl-sn-glycerol 3-phosphate (lysophosphatidic acid or LPA). Third, the enzyme 1-acyl-sn-glycerol-3-phosphate acyltransferase converts LPA into phosphatidic acid (PA or 1,2-diacyl-sn-glycerol 3-phosphate) by esterifying an acyl-group to the sn-2 position of the glycerol backbone. PA is then transferred to the inner mitochondrial membrane to continue cardiolipin synthesis. Fourth, magnesium-dependent phosphatidate cytidylyltransferase catalyzes the conversion of PA into CDP-diacylglycerol. Fifth, CDP-diacylglycerol--glycerol-3-phosphate 3-phosphatidyltransferase synthesizes phosphatidylglycerophosphate (PGP). Sixth, phosphatidylglycerophosphatase and protein-tyrosine phosphatase dephosphorylates PGP to form phosphatidylglycerol (PG). Last, cardiolipin synthase catalyzes the synthesis of cardiolipin by transferring a phosphatidyl group from a second CDP-diacylglycerol to PG. It requires a divalent metal cation cofactor.

References:
PMID 15057822, PMID 22673903, PMID 15489334, PMID 15632090